Fatty acid biosynthesis (even-chain) in Homo sapiens
Subsystem of blankName (saracardoso/Metabolic_Models), a genome-scale metabolic model of Homo sapiens. It holds 30 reactions and 6 genes.

1. MAR02152, EC 2.3.1.85, 2.3.1.179
   acetyl-[ACP] + H+ + malonyl-[ACP] -> [ACP] + acetoacetyl-[ACP] + CO2  (cytosol)
   Genes: OXSM or FASN
   Evidence: PMID 11750882, 4452359, 6137188, 7567999, 7834997, 8962082 Closed in the default model.

2. MAR02153, EC 2.3.1.85, 2.3.1.86, 1.1.1.100
   acetoacetyl-[ACP] + H+ + NADPH -> (R)-3-hydroxybutanoyl-[ACP] + NADP+  (cytosol)
   Genes: FASN
   Evidence: PMID 11750882, 4452359, 6137188, 7567999, 7834997, 8962082 Closed in the default model.

3. MAR02154, EC 2.3.1.85, 4.2.1.59
   (R)-3-hydroxybutanoyl-[ACP] -> but-2-enoyl-[ACP] + H2O  (cytosol)
   Genes: FASN
   Evidence: PMID 6137188, 8962082 Closed in the default model.

4. MAR02155, EC 2.1.3.85, 1.3.1.39
   but-2-enoyl-[ACP] + H+ + NADPH -> butyryl-[ACP] + NADP+  (cytosol)
   Genes: PECR or MECR or FASN Closed in the default model.

5. MAR02156, EC 2.3.1.85, 2.3.1.41, 2.3.1.179
   butyryl-[ACP] + H+ + malonyl-[ACP] -> [ACP] + 3-oxohexanoyl-[ACP] + CO2  (cytosol)
   Genes: OXSM or FASN
   Evidence: PMID 11750882, 4452359, 6137188, 7567999, 7834997, 8962082 Closed in the default model.

6. MAR02157, EC 2.3.1.85, 2.3.1.86, 1.1.1.100
   3-oxohexanoyl-[ACP] + H+ + NADPH -> D-3-hydroxyhexanoyl-[ACP] + NADP+  (cytosol)
   Genes: FASN
   Evidence: PMID 11750882, 4452359, 6137188, 7567999, 7834997, 8962082 Closed in the default model.

7. MAR02158, EC 2.3.1.85, 4.2.1.59
   D-3-hydroxyhexanoyl-[ACP] -> (2E)-hexenoyl-[ACP] + H2O  (cytosol)
   Genes: FASN
   Evidence: PMID 7567999 Closed in the default model.

8. MAR02159, EC 2.3.1.85, 1.3.1.39
   (2E)-hexenoyl-[ACP] + H+ + NADPH -> hexanoyl-[ACP] + NADP+  (cytosol)
   Genes: FASN
   Evidence: PMID 7567999 Closed in the default model.

9. MAR02160, EC 2.3.1.85, 2.3.1.41, 2.3.1.179
   H+ + hexanoyl-[ACP] + malonyl-[ACP] -> [ACP] + 3-oxooctanoyl-[ACP] + CO2  (cytosol)
   Genes: OXSM or FASN
   Evidence: PMID 11750882, 4452359, 6137188, 7567999, 7834997, 8962082 Closed in the default model.

10. MAR02161, EC 2.3.1.85, 2.3.1.86, 1.1.1.100
   3-oxooctanoyl-[ACP] + H+ + NADPH -> (R)-3-hydroxyoctanoyl-[ACP] + NADP+  (cytosol)
   Genes: FASN
   Evidence: PMID 11750882, 4452359, 6137188, 7567999, 7834997, 8962082 Closed in the default model.

11. MAR02162, EC 2.3.1.85, 4.2.1.59
   (R)-3-hydroxyoctanoyl-[ACP] -> (2E)-octenoyl-[ACP] + H2O  (cytosol)
   Genes: FASN
   Evidence: PMID 7567999 Closed in the default model.

12. MAR02163, EC 2.3.1.85, 1.3.1.39
   (2E)-octenoyl-[ACP] + H+ + NADPH -> NADP+ + octanoyl-[ACP]  (cytosol)
   Genes: FASN
   Evidence: PMID 7567999 Closed in the default model.

13. MAR02164, EC 2.3.1.85, 2.3.1.41, 2.3.1.179
   H+ + malonyl-[ACP] + octanoyl-[ACP] -> [ACP] + 3-oxodecanoyl-[ACP] + CO2  (cytosol)
   Genes: OXSM or FASN
   Evidence: PMID 11750882, 4452359, 6137188, 7567999, 7834997, 8962082 Closed in the default model.

14. MAR02165, EC 2.3.1.85, 2.3.1.86, 1.1.1.100
   3-oxodecanoyl-[ACP] + H+ + NADPH -> (R)-3-hydroxydecanoyl-[ACP] + NADP+  (cytosol)
   Genes: FASN
   Evidence: PMID 11750882, 4452359, 6137188, 7567999, 7834997, 8962082 Closed in the default model.

15. MAR02166, EC 2.3.1.85, 4.2.1.59
   (R)-3-hydroxydecanoyl-[ACP] -> (2E)-decenoyl-[ACP] + H2O  (cytosol)
   Genes: FASN
   Evidence: PMID 7567999 Closed in the default model.

16. MAR02167, EC 2.3.1.85, 1.3.1.39
   (2E)-decenoyl-[ACP] + H+ + NADPH -> decanoyl-[ACP] + NADP+  (cytosol)
   Genes: FASN
   Evidence: PMID 7567999 Closed in the default model.

17. MAR02168, EC 2.3.1.85, 2.3.1.41, 2.3.1.179
   decanoyl-[ACP] + H+ + malonyl-[ACP] -> [ACP] + 3-oxododecanoyl-[ACP] + CO2  (cytosol)
   Genes: OXSM or FASN
   Evidence: PMID 11750882, 4452359, 6137188, 7567999, 7834997, 8962082 Closed in the default model.

18. MAR02169, EC 2.3.1.85, 2.3.1.86, 1.1.1.100
   3-oxododecanoyl-[ACP] + H+ + NADPH -> D-3-hydroxydodecanoyl-[ACP] + NADP+  (cytosol)
   Genes: FASN
   Evidence: PMID 11750882, 4452359, 6137188, 7567999, 7834997, 8962082 Closed in the default model.

19. MAR02170, EC 2.3.1.85, 4.2.1.59
   D-3-hydroxydodecanoyl-[ACP] -> (2E)-dodecenoyl-[ACP] + H2O  (cytosol)
   Genes: FASN
   Evidence: PMID 7567999 Closed in the default model.

20. MAR02171, EC 2.3.1.85, 1.3.1.39
   (2E)-dodecenoyl-[ACP] + H+ + NADPH -> dodecanoyl-[ACP] + NADP+  (cytosol)
   Genes: FASN
   Evidence: PMID 7567999 Closed in the default model.

21. MAR02173, EC 2.3.1.85, 2.3.1.41, 2.3.1.179
   dodecanoyl-[ACP] + H+ + malonyl-[ACP] -> [ACP] + 3-oxotetradecanoyl-[ACP] + CO2  (cytosol)
   Genes: OXSM or FASN
   Evidence: PMID 11750882, 4452359, 6137188, 7567999, 7834997, 8962082 Closed in the default model.

22. MAR02174, EC 2.3.1.85, 2.3.1.86, 1.1.1.100
   3-oxotetradecanoyl-[ACP] + H+ + NADPH -> HMA + NADP+  (cytosol)
   Genes: FASN
   Evidence: PMID 11750882, 4452359, 6137188, 7567999, 7834997, 8962082 Closed in the default model.

23. MAR02175, EC 2.3.1.85, 4.2.1.59
   HMA -> (2E)-tetradecenoyl-[ACP] + H2O  (cytosol)
   Genes: FASN
   Evidence: PMID 7567999 Closed in the default model.

24. MAR02176, EC 2.3.1.85, 1.3.1.39
   (2E)-tetradecenoyl-[ACP] + H+ + NADPH -> NADP+ + tetradecanoyl-[ACP]  (cytosol)
   Genes: FASN
   Evidence: PMID 7567999 Closed in the default model.

25. MAR02178, EC 2.3.1.85, 2.3.1.41, 2.3.1.179
   H+ + malonyl-[ACP] + tetradecanoyl-[ACP] -> [ACP] + 3-oxohexadecanoyl-[ACP] + CO2  (cytosol)
   Genes: OXSM or FASN
   Evidence: PMID 11750882, 4452359, 6137188, 7567999, 7834997, 8962082 Closed in the default model.

26. MAR02179, EC 2.3.1.85, 2.3.1.86, 1.1.1.100
   3-oxohexadecanoyl-[ACP] + H+ + NADPH -> (R)-3-hydroxypalmitoyl-[ACP] + NADP+  (cytosol)
   Genes: FASN
   Evidence: PMID 11750882, 4452359, 6137188, 7567999, 7834997, 8962082 Closed in the default model.

27. MAR02180, EC 2.3.1.85, 4.2.1.59
   (R)-3-hydroxypalmitoyl-[ACP] -> (2E)-hexadecenoyl-[ACP] + H2O  (cytosol)
   Genes: FASN
   Evidence: PMID 7567999 Closed in the default model.

28. MAR02181, EC 2.3.1.85, 1.3.1.39
   (2E)-hexadecenoyl-[ACP] + H+ + NADPH -> hexadecanoyl-[ACP] + NADP+  (cytosol)
   Genes: FASN
   Evidence: PMID 7567999 Closed in the default model.

29. MAR04156, EC 6.4.1.2
   acetyl-CoA + ATP + HCO3- -> ADP + H+ + malonyl-CoA + Pi  (cytosol)
   Genes: ACACB or ACACA
   Evidence: PMID 7732023, 16854592, 18455495, 10677481, 16721829, 17126822, 235695, 24055, 6116153, 6116159, 6116163, 6138355, 7732023, 9099716

30. MAR04295, EC 6.4.1.2
   acetyl-CoA + ATP + HCO3- -> ADP + H+ + malonyl-CoA + Pi  (mitochondria)
   Genes: ACACB
   Evidence: PMID 10677481, 16721829, 17126822, 235695, 24055, 6116153, 6116159, 6116163, 6138355, 7732023, 9099716 Closed in the default model.